Phenylalanine metabolism in Enterococcus cecorum DSM 20682 = ATCC 43198
Subsystem of AGORA 1.03 Enterococcus cecorum DSM 20682 = ATCC 43198, a genome-scale metabolic model of Enterococcus cecorum DSM 20682 = ATCC 43198. It holds 12 reactions and 13 genes.

1. 3-deoxy-D-arabino-heptulosonate 7-phosphate synthetase (DDPA), EC 2.5.1.54
   D-Erythrose 4-phosphate + H2O + Phosphoenolpyruvate → 2-Dehydro-3-deoxy-D-arabino-heptonate 7-phosphate + phosphate  (cytosol)
   Genes: g.29600.CDS.2210 and g.29600.CDS.1579 and unknown gene

2. 3-dehydroquinate synthase (DHQS), EC 4.2.3.4
   2-Dehydro-3-deoxy-D-arabino-heptonate 7-phosphate → 3-Dehydroquinate + phosphate  (cytosol)
   Genes: g.29600.CDS.2346

3. 3-dehydroquinate dehydratase, irreversible (DHQTi), EC 4.2.1.10
   3-Dehydroquinate → 3-Dehydroshikimate + H2O  (cytosol)
   Genes: g.29600.CDS.1118

4. shikimate dehydrogenase (SHK3Dr), EC 1.1.1.25, 1.1.1.282
   3-Dehydroshikimate + H+ + NADPH ⇌ NADP+ + Shikimate  (cytosol)
   Genes: g.29600.CDS.2092

5. shikimate kinase (SHKK), EC 2.7.1.71
   ATP + Shikimate → ADP + H+ + Shikimate 5-phosphate  (cytosol)

6. 3-phosphoshikimate 1-carboxyvinyltransferase (PSCVT), EC 2.5.1.19
   Phosphoenolpyruvate + Shikimate 5-phosphate ⇌ 5-O-(1-Carboxyvinyl)-3-phosphoshikimate + phosphate  (cytosol)
   Genes: 1121864.3.peg.1584

7. chorismate synthase (CHORS), EC 4.2.3.5
   5-O-(1-Carboxyvinyl)-3-phosphoshikimate → chorismate + phosphate  (cytosol)
   Genes: 1121864.3.peg.1586

8. chorismate mutase (CHORM), EC 5.4.99.5
   chorismate → Prephenate  (cytosol)

9. L-arogenate:2-oxoglutarate aminotransferase (LARGNAT)
   L-Arogenate + Oxaloacetate ⇌ L-aspartate(1-) + Prephenate  (cytosol)
   Genes: 1121864.3.peg.406 or 1121864.3.peg.426 or 1121864.3.peg.648

10. prephenate dehydratase (PPNDH), EC 4.2.1.51, 4.2.1.91
   H+ + Prephenate → CO2 + H2O + keto-phenylpyruvate  (cytosol)
   Genes: 1121864.3.peg.1583

11. Phenylalanine Transaminase (PHETA1), EC 2.6.1.1, 2.6.1.5, 2.6.1.57
   2-Oxoglutarate + L-phenylalanine ⇌ L-glutamate(1-) + keto-phenylpyruvate  (cytosol)
   Genes: 1121864.4.peg.1750

12. L-Phenylalanine Carboxy-Lyase (PHYCBOXL), EC 4.1.1.28, 4.1.1.53
   H+ + L-phenylalanine → CO2 + 2-phenylethanaminium  (cytosol)
   Genes: g.29600.CDS.1313